Cardiolipin Biosynthesis CL(15:0/i-17:0/i-17:0/23:0) (SMP0223257)

Organism: Homo sapiens
Category: Metabolite Pathway / Metabolic

Summary:
Cardiolipin (CL) is an important component of the inner mitochondrial membrane where it constitutes about 20% of the total lipid composition. It is essential for the optimal function of numerous enzymes that are involved in mitochondrial energy metabolism (Wikipedia). Cardiolipin biosynthesis occurs mainly in the mitochondria, but there also exists an alternative synthesis route for CDP-diacylglycerol that takes place in the endoplasmic reticulum. This second route may supplement this pathway. All membrane-localized enzymes are coloured dark green in the image. First, dihydroxyacetone phosphate (or glycerone phosphate) from glycolysis is used by the cytosolic enzyme glycerol-3-phosphate dehydrogenase [NAD(+)] to synthesize sn-glycerol 3-phosphate. Second, the mitochondrial outer membrane enzyme glycerol-3-phosphate acyltransferase esterifies an acyl-group to the sn-1 position of sn-glycerol 3-phosphate to form 1-acyl-sn-glycerol 3-phosphate (lysophosphatidic acid or LPA). Third, the enzyme 1-acyl-sn-glycerol-3-phosphate acyltransferase converts LPA into phosphatidic acid (PA or 1,2-diacyl-sn-glycerol 3-phosphate) by esterifying an acyl-group to the sn-2 position of the glycerol backbone. PA is then transferred to the inner mitochondrial membrane to continue cardiolipin synthesis. Fourth, magnesium-dependent phosphatidate cytidylyltransferase catalyzes the conversion of PA into CDP-diacylglycerol. Fifth, CDP-diacylglycerol--glycerol-3-phosphate 3-phosphatidyltransferase synthesizes phosphatidylglycerophosphate (PGP). Sixth, phosphatidylglycerophosphatase and protein-tyrosine phosphatase dephosphorylates PGP to form phosphatidylglycerol (PG). Last, cardiolipin synthase catalyzes the synthesis of cardiolipin by transferring a phosphatidyl group from a second CDP-diacylglycerol to PG. It requires a divalent metal cation cofactor.

Reactions among these elements:
1. Dihydroxyacetone phosphate + NADH => Glycerol 3-phosphate + NAD; enzyme: Glycerol-3-phosphate dehydrogenase [NAD(+)], cytoplasmic (GPD1)
2. CDP-DG(15:0/15:0) + Glycerol 3-phosphate => PGP(15:0/15:0) + Cytidine monophosphate; enzyme: CDP-diacylglycerol--glycerol-3-phosphate 3-phosphatidyltransferase, mitochondrial

Proteins:
Glycerol-3-phosphate dehydrogenase [NAD(+)], cytoplasmic (GPD1, P21695); 1-Acyl-sn-glycerol-3-phosphate acyltransferase epsilon (AGPAT5, Q9NUQ2); Phosphatidate cytidylyltransferase 2 (CDS2, O95674); CDP-diacylglycerol--glycerol-3-phosphate 3-phosphatidyltransferase, mitochondrial (PGS1, Q32NB8); Phosphatidylglycerophosphatase and protein-tyrosine phosphatase 1 (PTPMT1, Q8WUK0); Cardiolipin synthase (CRLS1, Q9UJA2); Glycerol-3-phosphate acyltransferase

Genes in the diagram:
GPAM

Metabolites:
CDP-DG(15:0/15:0); Coenzyme A; Cytidine monophosphate; Cytidine triphosphate; Dihydroxyacetone phosphate; Glycerol 3-phosphate; Hydrogen Ion; LysoPA(15:0/0:0); NAD; NADH; Oleoyl-CoA; PA(15:0/15:0); PG(16:0/16:0); PGP(15:0/15:0); Phosphate; Pyrophosphate; Tetradecanoyl-CoA ; Water

References:
PMID 16678169, PMID 21173190, PMID 22409430, PMID 16460752, PMID 24549054, PMID 7772607, PMID 14702039, PMID 17974005